# Microbial metabolism in diverse environments - Halomonas sp. GFAJ-1 (part 1 of 2)
KEGG pathway hag01120
Organism: Halomonas sp. GFAJ-1 (Prokaryotes > Bacteria > other Gammaproteobacteria > Halomonas)
Projected from a reference pathway through KEGG orthologs, so not all of it need apply to this organism.
Class: Pathway map

Methylcitrate cycle (module M00982, complete in this genome):
(1) Oxaloacetate + Propanoyl-CoA <=> 2-Methylcitrate. 2-Methylcitrate + CoA <=> Propanoyl-CoA + Oxaloacetate + H2O (R00931, EC 2.3.3.5). Catalysed by 2-methylcitrate synthase: BB497_15005.
(2) 2-Methylcitrate <=> 2-Methyl-trans-aconitate. 2-Methylcitrate <=> 2-Methyl-trans-aconitate + H2O (R11263, EC 4.2.1.117). Catalysed by 2-methylcitrate dehydratase (2-methyl-trans-aconitate forming): BB497_15000.
(3) 2-Methyl-trans-aconitate <=> (Z)-But-2-ene-1,2,3-tricarboxylate (R11264, EC 5.3.3.-). Catalysed by 2-methylaconitate isomerase: BB497_14995.
(4) (Z)-But-2-ene-1,2,3-tricarboxylate <=> (2S,3R)-3-Hydroxybutane-1,2,3-tricarboxylate. (2S,3R)-3-Hydroxybutane-1,2,3-tricarboxylate <=> (Z)-But-2-ene-1,2,3-tricarboxylate + H2O (R04425, EC 4.2.1.99). Catalysed by aconitate hydratase 2 / 2-methylisocitrate dehydratase: BB497_13385; aconitate hydratase A / 2-methylisocitrate dehydratase: BB497_02125.
(5) (2S,3R)-3-Hydroxybutane-1,2,3-tricarboxylate <=> Succinate. (2S,3R)-3-Hydroxybutane-1,2,3-tricarboxylate <=> Pyruvate + Succinate (R00409, EC 4.1.3.30). Catalysed by isocitrate/methylisocitrate lyase: BB497_08635; methylisocitrate lyase: BB497_15010.
(6) Succinate <=> Fumarate. Quinone + Succinate <=> Hydroquinone + Fumarate (R02164, EC 1.3.5.1). Catalysed by succinate dehydrogenase flavoprotein subunit: BB497_08465; succinate dehydrogenase iron-sulfur subunit: BB497_08470; succinate dehydrogenase cytochrome b subunit: BB497_08455; succinate dehydrogenase membrane anchor subunit: BB497_08460; succinate dehydrogenase flavoprotein subunit: BB497_05795; succinate dehydrogenase iron-sulfur subunit: BB497_05800; succinate dehydrogenase subunit C: BB497_05805; succinate dehydrogenase subunit D: BB497_05810.
(7) Fumarate <=> (S)-Malate. (S)-Malate <=> Fumarate + H2O (R01082, EC 4.2.1.2). Catalysed by fumarate hydratase, class I: BB497_12330; fumarate hydratase, class II: aspA (BB497_13535).
(8) (S)-Malate <=> Oxaloacetate. (S)-Malate + NAD+ <=> Oxaloacetate + NADH + H+ (R00342, EC 1.1.1.37). Catalysed by malate dehydrogenase: BB497_09380.

Ectoine biosynthesis, aspartate => ectoine (module M00033, complete in this genome):
(1) L-Aspartate <=> 4-Phospho-L-aspartate. ATP + L-Aspartate <=> ADP + 4-Phospho-L-aspartate (R00480, EC 2.7.2.4). Catalysed by aspartate kinase: BB497_00270.
(2) 4-Phospho-L-aspartate <=> L-Aspartate 4-semialdehyde. L-Aspartate 4-semialdehyde + Orthophosphate + NADP+ <=> 4-Phospho-L-aspartate + NADPH + H+ (R02291, EC 1.2.1.11). Catalysed by aspartate-semialdehyde dehydrogenase: BB497_13675.
(3) L-Aspartate 4-semialdehyde <=> L-2,4-Diaminobutanoate. L-Glutamate + L-Aspartate 4-semialdehyde <=> 2-Oxoglutarate + L-2,4-Diaminobutanoate (R06977, EC 2.6.1.76). Catalysed by diaminobutyrate-2-oxoglutarate transaminase: BB497_12485; L-2,4-diaminobutyrate transaminase: BB497_00045.
(4) L-2,4-Diaminobutanoate <=> N(gamma)-Acetyldiaminobutyrate. L-2,4-Diaminobutanoate + Acetyl-CoA <=> N(gamma)-Acetyldiaminobutyrate + CoA (R06978, EC 2.3.1.178). Catalysed by L-2,4-diaminobutyric acid acetyltransferase: BB497_12480.
(5) N(gamma)-Acetyldiaminobutyrate <=> Ectoine. N(gamma)-Acetyldiaminobutyrate <=> H2O + Ectoine (R06979, EC 4.2.1.108). Catalysed by L-ectoine synthase: BB497_12490.

Pentose phosphate pathway, non-oxidative phase, fructose-6P => ribose-5P (module M00007, complete in this genome):
(1) D-Fructose 6-phosphate + D-Glyceraldehyde 3-phosphate <=> D-Erythrose 4-phosphate + D-Xylulose 5-phosphate (R01067, EC 2.2.1.1). Catalysed by transketolase: BB497_03580.
(2) D-Erythrose 4-phosphate + D-Fructose 6-phosphate <=> Sedoheptulose 7-phosphate + D-Glyceraldehyde 3-phosphate. Sedoheptulose 7-phosphate + D-Glyceraldehyde 3-phosphate <=> D-Erythrose 4-phosphate + D-Fructose 6-phosphate (R08575, EC 2.2.1.2). Catalysed by transaldolase: BB497_14825.
(3) Sedoheptulose 7-phosphate + D-Glyceraldehyde 3-phosphate <=> D-Ribose 5-phosphate + D-Xylulose 5-phosphate (R01641, EC 2.2.1.1). Catalysed by transketolase: BB497_03580.
(4) D-Xylulose 5-phosphate <=> D-Ribulose 5-phosphate. D-Ribulose 5-phosphate <=> D-Xylulose 5-phosphate (R01529, EC 5.1.3.1). Catalysed by ribulose-phosphate 3-epimerase: BB497_09305.
(5) D-Ribulose 5-phosphate <=> D-Ribose 5-phosphate. D-Ribose 5-phosphate <=> D-Ribulose 5-phosphate (R01056, EC 5.3.1.6). Catalysed by ribose 5-phosphate isomerase A: BB497_03760.

Entner-Doudoroff pathway, glucose-6P => glyceraldehyde-3P + pyruvate (module M00008, complete in this genome):
(1) beta-D-Glucose 6-phosphate <=> D-Glucono-1,5-lactone 6-phosphate. beta-D-Glucose 6-phosphate + NADP+ <=> D-Glucono-1,5-lactone 6-phosphate + NADPH + H+ (R02736, EC 1.1.1.363, 1.1.1.49). Catalysed by glucose-6-phosphate 1-dehydrogenase: BB497_14270.
(2) D-Glucono-1,5-lactone 6-phosphate <=> 6-Phospho-D-gluconate. D-Glucono-1,5-lactone 6-phosphate + H2O <=> 6-Phospho-D-gluconate (R02035, EC 3.1.1.31). Catalysed by 6-phosphogluconolactonase: BB497_14265.
(3) 6-Phospho-D-gluconate <=> 2-Dehydro-3-deoxy-6-phospho-D-gluconate. 6-Phospho-D-gluconate <=> 2-Dehydro-3-deoxy-6-phospho-D-gluconate + H2O (R02036, EC 4.2.1.12). Catalysed by phosphogluconate dehydratase: BB497_14240.
(4) 2-Dehydro-3-deoxy-6-phospho-D-gluconate <=> D-Glyceraldehyde 3-phosphate + Pyruvate (R05605, EC 4.1.2.14). Catalysed by 2-dehydro-3-deoxyphosphogluconate aldolase / (4S)-4-hydroxy-2-oxoglutarate aldolase: BB497_14260.

Ectoine degradation, ectoine => aspartate (module M00919, complete in this genome):
(1) Ectoine <=> N(alpha)-Acetyl-L-2,4-diaminobutyrate. Ectoine + H2O <=> N(alpha)-Acetyl-L-2,4-diaminobutyrate (R09800, EC 3.5.4.44). Catalysed by ectoine hydrolase: BB497_00065.
(2) N(alpha)-Acetyl-L-2,4-diaminobutyrate <=> L-2,4-Diaminobutanoate. N(alpha)-Acetyl-L-2,4-diaminobutyrate + H2O <=> L-2,4-Diaminobutanoate + Acetate (R09801, EC 3.5.1.125). Catalysed by N2-acetyl-L-2,4-diaminobutanoate deacetylase: BB497_00060.
(3) L-2,4-Diaminobutanoate <=> L-Aspartate 4-semialdehyde. Reaction R06977 (BB497_12485, BB497_00045), as in step 3 of module M00033.
(4) L-Aspartate 4-semialdehyde <=> L-Aspartate. L-Aspartate 4-semialdehyde + NAD+ + H2O <=> L-Aspartate + NADH + H+ (R09805, EC 1.2.1.-). Catalysed by aspartate-semialdehyde dehydrogenase: BB497_00050.

Dissimilatory nitrate reduction, nitrate => ammonia (module M00530, complete in this genome):
(1) Nitrate => Nitrite. Nitrite + Acceptor + H2O <=> Nitrate + Reduced acceptor (R00798, EC 1.7.99.-). Catalysed by assimilatory nitrate reductase catalytic subunit: BB497_07475; nitrate reductase (cytochrome): BB497_04360; nitrate reductase (cytochrome), electron transfer subunit: BB497_04365. Alternatively: 2 Ferrocytochrome + Nitrate <=> 2 Ferricytochrome + Nitrite + H2O (R03071, EC 1.9.6.1). Catalysed by nitrate reductase (cytochrome): BB497_04360.
(2) Nitrite <=> Ammonia. Ammonia + 3 NAD+ + 2 H2O <=> Nitrite + 3 NADH + 3 H+ (R00787, EC 1.7.1.15, 1.7.1.4). Catalysed by nitrite reductase (NADH) large subunit: BB497_07465; nitrite reductase (NADH) small subunit: BB497_07460; nitrite reductase [NAD(P)H] large subunit: BB497_07470.

Phosphate acetyltransferase-acetate kinase pathway, acetyl-CoA => acetate (module M00579, complete in this genome):
(1) Acetyl-CoA <=> Acetyl phosphate. Acetyl-CoA + Orthophosphate <=> CoA + Acetyl phosphate (R00230, EC 2.3.1.8). Catalysed by phosphate acetyltransferase: BB497_11750; phosphate acetyltransferase: BB497_07710.
(2) Acetyl phosphate <=> Acetate. ATP + Acetate <=> ADP + Acetyl phosphate (R00315, EC 2.7.2.1). Catalysed by acetate kinase: BB497_07715, BB497_11755.

Reductive pentose phosphate cycle (Calvin cycle) (module M00165, partly present):
(1) CO2 + D-Ribulose 1,5-bisphosphate <=> 3-Phospho-D-glycerate. Reaction R00024. No gene is listed for this step.
(2) 3-Phospho-D-glycerate <=> 3-Phospho-D-glyceroyl phosphate. ATP + 3-Phospho-D-glycerate <=> ADP + 3-Phospho-D-glyceroyl phosphate (R01512, EC 2.7.2.3). Catalysed by phosphoglycerate kinase: BB497_03600.
(3) 3-Phospho-D-glyceroyl phosphate <=> D-Glyceraldehyde 3-phosphate. D-Glyceraldehyde 3-phosphate + Orthophosphate + NAD+ <=> 3-Phospho-D-glyceroyl phosphate + NADH + H+ (R01061, EC 1.2.1.12). Catalysed by glyceraldehyde 3-phosphate dehydrogenase (phosphorylating): BB497_13815, BB497_14340.
(4) D-Glyceraldehyde 3-phosphate <=> Glycerone phosphate (R01015, EC 5.3.1.1). Catalysed by triosephosphate isomerase (TIM): BB497_02275.
(5) D-Glyceraldehyde 3-phosphate + Glycerone phosphate <=> D-Fructose 1,6-bisphosphate. D-Fructose 1,6-bisphosphate <=> Glycerone phosphate + D-Glyceraldehyde 3-phosphate (R01068, EC 4.1.2.13). Catalysed by fructose-bisphosphate aldolase, class II: BB497_03605.
(6) D-Fructose 1,6-bisphosphate <=> D-Fructose 6-phosphate. Reaction R00762. No gene is listed for this step.
(7) D-Fructose 6-phosphate + D-Glyceraldehyde 3-phosphate <=> D-Erythrose 4-phosphate + D-Xylulose 5-phosphate. Reaction R01067 (BB497_03580), as in step 1 of module M00007.
(8) D-Erythrose 4-phosphate + Glycerone phosphate <=> Sedoheptulose 1,7-bisphosphate. Sedoheptulose 1,7-bisphosphate <=> Glycerone phosphate + D-Erythrose 4-phosphate (R01829, EC 4.1.2.13). Catalysed by fructose-bisphosphate aldolase, class II: BB497_03605.
(9) From the product of step 7: D-Erythrose 4-phosphate + D-Fructose 6-phosphate <=> Sedoheptulose 7-phosphate + D-Glyceraldehyde 3-phosphate. Reaction R08575 (BB497_14825), as in step 2 of module M00007.
(10) From the product of step 8: Sedoheptulose 1,7-bisphosphate <=> Sedoheptulose 7-phosphate. Reaction R01845. No gene is listed for this step.
(11) Sedoheptulose 7-phosphate + D-Glyceraldehyde 3-phosphate <=> D-Ribose 5-phosphate + D-Xylulose 5-phosphate. Reaction R01641 (BB497_03580), as in step 3 of module M00007.
(12) D-Ribose 5-phosphate <=> D-Ribulose 5-phosphate. Reaction R01056 (BB497_03760), as in step 5 of module M00007.
(13) From the product of step 11: D-Xylulose 5-phosphate <=> D-Ribulose 5-phosphate. Reaction R01529 (BB497_09305), as in step 4 of module M00007.
(14) D-Ribulose 5-phosphate <=> D-Ribulose 1,5-bisphosphate. ATP + D-Ribulose 5-phosphate <=> ADP + D-Ribulose 1,5-bisphosphate (R01523, EC 2.7.1.19). Catalysed by phosphoribulokinase: BB497_15380.

Pentose phosphate pathway (Pentose phosphate cycle) (module M00004, partly present):
(1) beta-D-Glucose 6-phosphate <=> D-Glucono-1,5-lactone 6-phosphate. Reaction R02736 (BB497_14270), as in step 1 of module M00008. Alternatively: beta-D-Glucose 6-phosphate + NAD+ <=> D-Glucono-1,5-lactone 6-phosphate + NADH + H+ (R10907, EC 1.1.1.363). Catalysed by glucose-6-phosphate 1-dehydrogenase: BB497_14270.
(2) D-Glucono-1,5-lactone 6-phosphate <=> 6-Phospho-D-gluconate. Reaction R02035 (BB497_14265), as in step 2 of module M00008.
(3) 6-Phospho-D-gluconate <=> D-Ribulose 5-phosphate. Reaction R01528 or R10221. No gene is listed for this step.
(4) D-Ribulose 5-phosphate <=> D-Xylulose 5-phosphate. Reaction R01529 (BB497_09305), as in step 4 of module M00007.
(5) From the product of step 3: D-Ribulose 5-phosphate <=> D-Ribose 5-phosphate. Reaction R01056 (BB497_03760), as in step 5 of module M00007.
(6) D-Ribose 5-phosphate + D-Xylulose 5-phosphate <=> Sedoheptulose 7-phosphate + D-Glyceraldehyde 3-phosphate. Reaction R01641 (BB497_03580), as in step 3 of module M00007.
(7) Sedoheptulose 7-phosphate + D-Glyceraldehyde 3-phosphate <=> D-Erythrose 4-phosphate + D-Fructose 6-phosphate. Reaction R08575 (BB497_14825), as in step 2 of module M00007.
(8) D-Erythrose 4-phosphate + D-Xylulose 5-phosphate <=> D-Fructose 6-phosphate + D-Glyceraldehyde 3-phosphate. Reaction R01067 (BB497_03580), as in step 1 of module M00007.
(9) D-Fructose 6-phosphate <=> alpha-D-Glucose 6-phosphate. alpha-D-Glucose 6-phosphate <=> D-Fructose 6-phosphate (R13199, EC 5.3.1.9). Catalysed by glucose-6-phosphate isomerase: BB497_10205, BB497_14375.
(10) alpha-D-Glucose 6-phosphate <=> beta-D-Glucose 6-phosphate (R02739, EC 5.1.3.15, 5.3.1.9). Catalysed by glucose-6-phosphate 1-epimerase: BB497_08565; glucose-6-phosphate isomerase: BB497_10205, BB497_14375.

Reductive citrate cycle (Arnon-Buchanan cycle) (module M00173, partly present):
(1) Acetyl-CoA <=> Pyruvate. Reaction R01196 or R10866. No gene is listed for this step.
(2) Pyruvate <=> Phosphoenolpyruvate. ATP + Pyruvate + H2O <=> AMP + Phosphoenolpyruvate + Orthophosphate (R00199, EC 2.7.9.2). Catalysed by pyruvate, water dikinase: BB497_13405.
(3) Phosphoenolpyruvate <=> Oxaloacetate. Orthophosphate + Oxaloacetate <=> H2O + Phosphoenolpyruvate + CO2 (R00345, EC 4.1.1.31). Catalysed by phosphoenolpyruvate carboxylase: BB497_11110.
(4) Oxaloacetate <=> (S)-Malate. Reaction R00342 (BB497_09380), as in step 8 of module M00982.
(5) (S)-Malate <=> Fumarate. Reaction R01082 (BB497_12330, aspA), as in step 7 of module M00982.
(6) Fumarate <=> Succinate. Reaction R02164 (BB497_08465, BB497_08470, BB497_08455, BB497_08460, BB497_05795, BB497_05800, BB497_05805, BB497_05810), as in step 6 of module M00982.
(7) Succinate <=> Succinyl-CoA. ATP + Succinate + CoA <=> ADP + Orthophosphate + Succinyl-CoA (R00405, EC 6.2.1.5). Catalysed by succinyl-CoA synthetase alpha subunit: BB497_08495; succinyl-CoA synthetase beta subunit: BB497_08490.
(8) Succinyl-CoA <=> 2-Oxoglutarate. Reaction R01197. No gene is listed for this step.
(9) 2-Oxoglutarate <=> Isocitrate. Isocitrate + NADP+ <=> 2-Oxoglutarate + CO2 + NADPH + H+ (R00267, EC 1.1.1.42). Catalysed by isocitrate dehydrogenase: BB497_08675.
(10) Isocitrate <=> cis-Aconitate. Isocitrate <=> cis-Aconitate + H2O (R01900, EC 4.2.1.3). Catalysed by aconitate hydratase 2 / 2-methylisocitrate dehydratase: BB497_13385; aconitate hydratase A / 2-methylisocitrate dehydratase: BB497_02125.
(11) cis-Aconitate <=> Citrate. Citrate <=> cis-Aconitate + H2O (R01325, EC 4.2.1.3). Catalysed by aconitate hydratase 2 / 2-methylisocitrate dehydratase: BB497_13385; aconitate hydratase A / 2-methylisocitrate dehydratase: BB497_02125.
(12) Citrate <=> (3S)-Citryl-CoA. Reaction R01322. No gene is listed for this step.
(13) (3S)-Citryl-CoA <=> Oxaloacetate + Acetyl-CoA. Reaction R00354. No gene is listed for this step.

Phenylacetate degradation, phenylaxetate => acetyl-CoA/succinyl-CoA (module M00878, partly present):
(1) Phenylacetic acid <=> Phenylacetyl-CoA. ATP + Phenylacetic acid + CoA <=> AMP + Diphosphate + Phenylacetyl-CoA (R02539, EC 6.2.1.30). Catalysed by phenylacetate-CoA ligase: BB497_05300.
(2) Phenylacetyl-CoA <=> 2-(1,2-Epoxy-1,2-dihydrophenyl)acetyl-CoA. Phenylacetyl-CoA + Oxygen + NADPH + H+ <=> 2-(1,2-Epoxy-1,2-dihydrophenyl)acetyl-CoA + H2O + NADP+ (R09838, EC 1.14.13.149). Catalysed by ring-1,2-phenylacetyl-CoA epoxidase subunit PaaA: BB497_05295; ring-1,2-phenylacetyl-CoA epoxidase subunit PaaB: BB497_05290; ring-1,2-phenylacetyl-CoA epoxidase subunit PaaC: BB497_05285; ring-1,2-phenylacetyl-CoA epoxidase subunit PaaD: BB497_05280; ring-1,2-phenylacetyl-CoA epoxidase subunit PaaE: BB497_05275.
(3) 2-(1,2-Epoxy-1,2-dihydrophenyl)acetyl-CoA <=> 2-Oxepin-2(3H)-ylideneacetyl-CoA (R09837, EC 5.3.3.18). Catalysed by 2-(1,2-epoxy-1,2-dihydrophenyl)acetyl-CoA isomerase: BB497_05320, BB497_12945.
(4) 2-Oxepin-2(3H)-ylideneacetyl-CoA <=> 3-Oxo-5,6-dehydrosuberyl-CoA semialdehyde. 2-Oxepin-2(3H)-ylideneacetyl-CoA + H2O <=> 3-Oxo-5,6-dehydrosuberyl-CoA semialdehyde (R09836, EC 3.3.2.12). Catalysed by oxepin-CoA hydrolase / 3-oxo-5,6-dehydrosuberyl-CoA semialdehyde dehydrogenase: BB497_05270.
(5) 3-Oxo-5,6-dehydrosuberyl-CoA semialdehyde <=> 3-Oxo-5,6-dehydrosuberyl-CoA. 3-Oxo-5,6-dehydrosuberyl-CoA semialdehyde + NADP+ + H2O <=> 3-Oxo-5,6-dehydrosuberyl-CoA + NADPH + H+ (R09820, EC 1.2.1.91). Catalysed by oxepin-CoA hydrolase / 3-oxo-5,6-dehydrosuberyl-CoA semialdehyde dehydrogenase: BB497_05270.
(6) 3-Oxo-5,6-dehydrosuberyl-CoA <=> 5-Carboxy-2-pentenoyl-CoA. 3-Oxo-5,6-dehydrosuberyl-CoA + CoA <=> 5-Carboxy-2-pentenoyl-CoA + Acetyl-CoA (R09839, EC 2.3.1.223). Catalysed by 2-(1,2-epoxy-1,2-dihydrophenyl)acetyl-CoA isomerase: BB497_05320, BB497_12945.
(7) 5-Carboxy-2-pentenoyl-CoA <=> (3S)-3-Hydroxyadipyl-CoA. 5-Carboxy-2-pentenoyl-CoA + H2O <=> (3S)-3-Hydroxyadipyl-CoA (R06942, EC 4.2.1.17). Catalysed by enoyl-CoA hydratase: BB497_05325; 3-hydroxyacyl-CoA dehydrogenase / enoyl-CoA hydratase / 3-hydroxybutyryl-CoA epimerase / enoyl-CoA isomerase: BB497_14595.
(8) (3S)-3-Hydroxyadipyl-CoA <=> 3-Oxoadipyl-CoA. (3S)-3-Hydroxyadipyl-CoA + NAD+ <=> 3-Oxoadipyl-CoA + NADH + H+ (R06941, EC 1.1.1.157, 1.1.1.35). Catalysed by 3-hydroxybutyryl-CoA dehydrogenase: BB497_05315, BB497_08215, BB497_12985; 3-hydroxyacyl-CoA dehydrogenase / enoyl-CoA hydratase / 3-hydroxybutyryl-CoA epimerase / enoyl-CoA isomerase: BB497_14595.
(9) 3-Oxoadipyl-CoA <=> Succinyl-CoA. Succinyl-CoA + Acetyl-CoA <=> CoA + 3-Oxoadipyl-CoA (R00829, EC 2.3.1.16, 2.3.1.174). Catalysed by acetyl-CoA acyltransferase: fadA (BB497_14590); 3-oxoadipyl-CoA thiolase: BB497_05305.

Lysine degradation, bacteria, L-lysine => glutarate => succinate/acetyl-CoA (module M00957, partly present):
(1) L-Lysine <=> 5-Aminopentanamide. Reaction R00449. No gene is listed for this step.
(2) 5-Aminopentanamide <=> 5-Aminopentanoate. Reaction R02273. No gene is listed for this step.
(3) 5-Aminopentanoate <=> 5-Oxopentanoate. 5-Aminopentanoate + 2-Oxoglutarate <=> 5-Oxopentanoate + L-Glutamate (R02274, EC 2.6.1.48). Catalysed by 4-aminobutyrate aminotransferase / (S)-3-amino-2-methylpropionate transaminase / 5-aminovalerate transaminase: BB497_00415, BB497_05750.
(4) 5-Oxopentanoate <=> Glutarate. 5-Oxopentanoate + NAD+ + H2O <=> Glutarate + NADH + H+ (R02401, EC 1.2.1.20). Catalysed by succinate-semialdehyde dehydrogenase / glutarate-semialdehyde dehydrogenase: gabD (BB497_05745), BB497_07905, gabD (BB497_11840).
(5) Glutarate + 2-Oxoglutarate <=> (S)-2-Hydroxyglutarate + Succinate. Reaction R12216. No gene is listed for this step.
(6) (S)-2-Hydroxyglutarate <=> 2-Oxoglutarate. (S)-2-Hydroxyglutarate + Quinone <=> 2-Oxoglutarate + Hydroquinone (R12217, EC 1.1.5.13). Catalysed by (S)-2-hydroxyglutarate dehydrogenase: BB497_00385.
(7) From the product of step 4: Glutarate <=> Glutaryl-CoA. Glutarate + Succinyl-CoA <=> Glutaryl-CoA + Succinate (R13035, EC 2.8.3.-). Catalysed by glutaryl-CoA transferase: BB497_00400, BB497_04400.
(8) Glutaryl-CoA <=> Crotonoyl-CoA. Glutaryl-CoA + Electron-transferring flavoprotein <=> Crotonoyl-CoA + Reduced electron-transferring flavoprotein + CO2 (R02488, EC 1.3.8.6). Catalysed by glutaryl-CoA dehydrogenase: BB497_00395.
(9) Crotonoyl-CoA <=> (S)-3-Hydroxybutanoyl-CoA. (S)-3-Hydroxybutanoyl-CoA <=> Crotonoyl-CoA + H2O (R03026, EC 4.2.1.17). Catalysed by enoyl-CoA hydratase: BB497_05325; 3-hydroxyacyl-CoA dehydrogenase / enoyl-CoA hydratase / 3-hydroxybutyryl-CoA epimerase / enoyl-CoA isomerase: BB497_14595.
(10) (S)-3-Hydroxybutanoyl-CoA <=> Acetoacetyl-CoA. (S)-3-Hydroxybutanoyl-CoA + NAD+ <=> Acetoacetyl-CoA + NADH + H+ (R01975, EC 1.1.1.35). Catalysed by 3-hydroxyacyl-CoA dehydrogenase / enoyl-CoA hydratase / 3-hydroxybutyryl-CoA epimerase / enoyl-CoA isomerase: BB497_14595; 3-hydroxyacyl-CoA dehydrogenase: BB497_12930.
(11) Acetoacetyl-CoA <=> Acetyl-CoA. 2 Acetyl-CoA <=> CoA + Acetoacetyl-CoA (R00238, EC 2.3.1.16, 2.3.1.9). Catalysed by acetyl-CoA C-acetyltransferase: BB497_06125, BB497_14635, BB497_14735; acetyl-CoA acyltransferase: fadA.

Formaldehyde assimilation, serine pathway (module M00346, partly present):
(1) Glycine <=> L-Serine. 5,10-Methylenetetrahydrofolate + Glycine + H2O <=> Tetrahydrofolate + L-Serine (R00945, EC 2.1.2.1). Catalysed by glycine hydroxymethyltransferase: glyA (BB497_15275).
(2) L-Serine <=> Hydroxypyruvate. Reaction R00588. No gene is listed for this step.
(3) Hydroxypyruvate <=> D-Glycerate. D-Glycerate + NAD+ <=> Hydroxypyruvate + NADH + H+ (R01388, EC 1.1.1.29, 1.1.1.81). Catalysed by glycerate dehydrogenase: BB497_12360; glyoxylate/hydroxypyruvate reductase: BB497_00070.
(4) D-Glycerate <=> 2-Phospho-D-glycerate. D-Glycerate + ATP <=> 2-Phospho-D-glycerate + ADP (R08572, EC 2.7.1.165). Catalysed by glycerate 2-kinase: BB497_06435; glycerate 2-kinase: BB497_05475.
(5) 2-Phospho-D-glycerate <=> Phosphoenolpyruvate. 2-Phospho-D-glycerate <=> Phosphoenolpyruvate + H2O (R00658, EC 4.2.1.11). Catalysed by enolase 1/2/3: BB497_00305, BB497_05490.
(6) Phosphoenolpyruvate <=> Oxaloacetate. Reaction R00345 (BB497_11110), as in step 3 of module M00173.
(7) Oxaloacetate <=> (S)-Malate. Reaction R00342 (BB497_09380), as in step 8 of module M00982.
(8) (S)-Malate <=> L-Malyl-CoA. Reaction R01256. No gene is listed for this step.
(9) L-Malyl-CoA <=> Glyoxylate. Reaction R00473. No gene is listed for this step.
(10) Glyoxylate <=> Glycine. Reaction R00588. No gene is listed for this step.

Dimethylsulfoniopropionate (DMSP) degradation, demethylation pathway, DMSP => methanethiol (module M00990, partly present):
(1) S,S-Dimethyl-beta-propiothetin <=> 3-(Methylthio)propanoate. Reaction R10333. No gene is listed for this step.
(2) 3-(Methylthio)propanoate <=> 3-(Methylthio)propanoyl-CoA. ATP + 3-(Methylthio)propanoate + CoA <=> AMP + Diphosphate + 3-(Methylthio)propanoyl-CoA (R10820, EC 6.2.1.44). Catalysed by 3-(methylthio)propionyl---CoA ligase: BB497_08210.
(3) 3-(Methylthio)propanoyl-CoA <=> 3-(Methylthio)acryloyl-CoA. 3-(Methylthio)propanoyl-CoA + Acceptor <=> 3-(Methylthio)acryloyl-CoA + Reduced acceptor (R11130, EC 1.3.99.41). Catalysed by 3-(methylsulfanyl)propanoyl-CoA dehydrogenase: BB497_08200, BB497_14715.
(4) 3-(Methylthio)acryloyl-CoA <=> Methanethiol + Acetaldehyde. Reaction R10936. No gene is listed for this step.

Further reactions:
  Acetyl-CoA <=> Malonyl-CoA. ATP + Acetyl-CoA + HCO3- <=> ADP + Orthophosphate + Malonyl-CoA (R00742, EC 6.4.1.2). Catalysed by acetyl-CoA carboxylase, biotin carboxylase subunit: BB497_11865; acetyl-CoA carboxylase carboxyl transferase subunit alpha: BB497_01050; acetyl-CoA carboxylase carboxyl transferase subunit beta: BB497_13645; acetyl-CoA carboxylase biotin carboxyl carrier protein: BB497_11870.
  3-Hydroxypropionyl-CoA <=> Propenoyl-CoA. 3-Hydroxypropionyl-CoA <=> Propenoyl-CoA + H2O (R03045, EC 4.2.1.17). Catalysed by enoyl-CoA hydratase: BB497_05325; 3-hydroxyacyl-CoA dehydrogenase / enoyl-CoA hydratase / 3-hydroxybutyryl-CoA epimerase / enoyl-CoA isomerase: BB497_14595.
  4-Hydroxy-2-oxopentanoate <=> Pyruvate + Acetaldehyde. Acetaldehyde + Pyruvate <=> 4-Hydroxy-2-oxopentanoate (R00750, EC 4.1.3.39). Catalysed by 4-hydroxy 2-oxovalerate aldolase: BB497_09605.
  Acetoacetyl-CoA <=> (R)-3-Hydroxybutanoyl-CoA. (R)-3-Hydroxybutanoyl-CoA + NADP+ <=> Acetoacetyl-CoA + NADPH + H+ (R01977, EC 1.1.1.36). Catalysed by acetoacetyl-CoA reductase: BB497_01430.
  Oxaloacetate + Acetyl-CoA <=> Citrate. Citrate + CoA <=> Acetyl-CoA + H2O + Oxaloacetate (R00351, EC 2.3.3.1, 2.3.3.5). Catalysed by citrate synthase: BB497_08450; 2-methylcitrate synthase: BB497_15005.
  Isocitrate <=> Oxalosuccinate. Isocitrate + NADP+ <=> Oxalosuccinate + NADPH + H+ (R01899, EC 1.1.1.42). Catalysed by isocitrate dehydrogenase: BB497_08675.
  Oxalosuccinate <=> 2-Oxoglutarate. Oxalosuccinate <=> 2-Oxoglutarate + CO2 (R00268, EC 1.1.1.42). Catalysed by isocitrate dehydrogenase: BB497_08675.
  2-Oxoglutarate <=> L-Glutamate. L-Glutamate + NADP+ + H2O <=> 2-Oxoglutarate + Ammonia + NADPH + H+ (R00248, EC 1.4.1.13, 1.4.1.4). Catalysed by glutamate dehydrogenase (NADP+): BB497_02505, BB497_09750; glutamate synthase (NADPH) large chain: BB497_00325; glutamate synthase (NADPH) small chain: BB497_00320.
  L-Lysine <=> D-Lysine (R00460, EC 5.1.1.10). Catalysed by amino-acid racemase: BB497_08245; amino-acid racemase: BB497_10075.
  D-Lysine <=> 6-Amino-2-oxohexanoate (R13034). Catalysed by D-lysine oxidase: BB497_12280.
  2-Oxoadipate <=> (R)-2-Hydroxyglutarate. 2-Oxoadipate + Oxygen <=> (R)-2-Hydroxyglutarate + CO2 (R13011, EC 1.13.11.93). Catalysed by 2-oxoadipate dioxygenase/decarboxylase: BB497_05520.
  (R)-2-Hydroxyglutarate <=> 2-Oxoglutarate (R13036, EC 1.1.-.-). Catalysed by (R)-2-hydroxyglutarate dehydrogenase: BB497_15060.
  trans-3-Hydroxycinnamate <=> trans-2,3-Dihydroxycinnamate. trans-3-Hydroxycinnamate + Oxygen + NADH + H+ <=> trans-2,3-Dihydroxycinnamate + H2O + NAD+ (R06787, EC 1.14.13.127). Catalysed by 3-(3-hydroxy-phenyl)propionate hydroxylase: BB497_05240.
  Acetate <=> Acetyl-CoA. ATP + Acetate + CoA <=> AMP + Diphosphate + Acetyl-CoA (R00235, EC 6.2.1.1). Catalysed by acetyl-CoA synthetase: BB497_06845, BB497_14725.
  10-Formyltetrahydrofolate <=> 5,10-Methenyltetrahydrofolate. 5,10-Methenyltetrahydrofolate + H2O <=> 10-Formyltetrahydrofolate + H+ (R01655, EC 3.5.4.9). Catalysed by methylenetetrahydrofolate dehydrogenase (NADP+) / methenyltetrahydrofolate cyclohydrolase: BB497_12250.
  5,10-Methenyltetrahydrofolate <=> 5,10-Methylenetetrahydrofolate. 5,10-Methylenetetrahydrofolate + NADP+ <=> 5,10-Methenyltetrahydrofolate + NADPH (R01220, EC 1.5.1.5). Catalysed by methylenetetrahydrofolate dehydrogenase (NADP+) / methenyltetrahydrofolate cyclohydrolase: BB497_12250.
  5,10-Methylenetetrahydrofolate <=> 5-Methyltetrahydrofolate. 5-Methyltetrahydrofolate + NAD+ <=> 5,10-Methylenetetrahydrofolate + NADH + H+ (R07168, EC 1.5.1.54). Catalysed by methylenetetrahydrofolate reductase (NADH): BB497_03560.
  (2R)-3-Sulfolactate <=> 3-Sulfopyruvate. (2R)-3-Sulfolactate + NAD+ <=> 3-Sulfopyruvate + NADH + H+ (R07136, EC 1.1.1.37). Catalysed by malate dehydrogenase: BB497_09380.
  3-Oxopropanoate <=> Acetyl-CoA. 3-Oxopropanoate + CoA + NAD+ <=> Acetyl-CoA + CO2 + NADH + H+ (R00705, EC 1.2.1.18, 1.2.1.27). Catalysed by malonate-semialdehyde dehydrogenase (acetylating) / methylmalonate-semialdehyde dehydrogenase: BB497_05845, BB497_07920, BB497_15975.
  3-Oxopropanoate <=> Acetyl-CoA. 3-Oxopropanoate + CoA + NADP+ <=> Acetyl-CoA + CO2 + NADPH + H+ (R00706, EC 1.2.1.18). Catalysed by malonate-semialdehyde dehydrogenase (acetylating) / methylmalonate-semialdehyde dehydrogenase: BB497_05845, BB497_07920, BB497_15975.
  D-Fructose 6-phosphate <=> D-Fructose 1,6-bisphosphate. ATP + D-Fructose 6-phosphate <=> ADP + D-Fructose 1,6-bisphosphate (R00756, EC 2.7.1.11). Catalysed by ATP-dependent phosphofructokinase / diphosphate-dependent phosphofructokinase: BB497_11890.
  Oxaloacetate <=> Phosphoenolpyruvate. ATP + Oxaloacetate <=> ADP + Phosphoenolpyruvate + CO2 (R00341, EC 4.1.1.49). Catalysed by phosphoenolpyruvate carboxykinase (ATP): BB497_15110.
  (S)-Malate <=> Pyruvate + CO2. (S)-Malate + NADP+ <=> Pyruvate + CO2 + NADPH + H+ (R00216, EC 1.1.1.40). Catalysed by malate dehydrogenase (oxaloacetate-decarboxylating)(NADP+): BB497_06675.
  Sulfate <=> Adenylyl sulfate. ATP + Sulfate <=> Diphosphate + Adenylyl sulfate (R00529, EC 2.7.7.4). Catalysed by sulfate adenylyltransferase subunit 1: BB497_10160; sulfate adenylyltransferase subunit 2: BB497_10155.
  3'-Phosphoadenylyl sulfate <=> Sulfite. Thioredoxin + 3'-Phosphoadenylyl sulfate <=> Thioredoxin disulfide + Sulfite + Adenosine 3',5'-bisphosphate (R02021, EC 1.8.4.8). Catalysed by phosphoadenosine phosphosulfate reductase: BB497_15025.
  Sulfite <=> Hydrogen sulfide. Hydrogen sulfide + 3 NADP+ + 3 H2O <=> Sulfite + 3 NADPH + 3 H+ (R00858, EC 1.8.1.2). Catalysed by sulfite reductase (NADPH) hemoprotein beta-component: BB497_12560.
  Nitrite <=> Ammonia. Ammonia + 3 NADP+ + 2 H2O <=> Nitrite + 3 NADPH + 3 H+ (R00789, EC 1.7.1.4). Catalysed by nitrite reductase [NAD(P)H] large subunit: BB497_07470.
  Thiosulfate <=> Tetrathionate. 2 Thiosulfate + 2 Ferricytochrome c <=> Tetrathionate + 2 Ferrocytochrome c (R00029, EC 1.8.2.2). Catalysed by thiosulfate dehydrogenase: BB497_15210.
  Thiosulfate <=> Sulfate. Thiosulfate + 5 H2O + 8 Ferricytochrome c <=> 2 Sulfate + 8 Ferrocytochrome c + 10 H+ (R10151). Catalysed by sulfur-oxidizing protein SoxZ: BB497_07095.
